Fluorobenzoate degradation in Shewanella baltica OS117
Subsystem of Path2Models BMID000000142363, a genome-scale metabolic model of Shewanella baltica OS117. It holds 2 reactions and 2 genes.
The model assigns no subsystems; reactions are grouped by the KEGG pathway of their KEGG reaction, so a group may be only a fragment of its pathway. Arrows are two-way because the pipeline did not curate directions.

reaction | equation | compartment | EC | gene rule | PMID
MNXR60665_i: 4-fluoromuconolactone lactonohydrolase | H2O + 4-Fluoromuconolactone <-> 2 H(+) + maleylacetate + fluoride | intracellular | 3.1.1.45 | Sbal117_0953 or Sbal117_3517 | -
MNXR60664_i: 5-fluoromuconolactone lactonohydrolase | H2O + 5-Fluoromuconolactone <-> 2 H(+) + maleylacetate + fluoride | intracellular | 3.1.1.45 | Sbal117_0953 or Sbal117_3517 | -